Pyridoxin (Vitamin B6) Biosynthesis in Listeria monocytogenes J0161
Subsystem of Listeria monocytogenes J0161 SEED model (ModelSEED/ProjectNotebooks), a genome-scale metabolic model of Listeria monocytogenes J0161. It holds 3 reactions and 4 genes.

- H2O + NAD + D-Erythrose4-phosphate <-> NADH + 2 H+ + 4-Phosphoerythronate in the cytosol. D-erythrose 4-phosphate:NAD+ oxidoreductase (EC 1.2.1.72), encoded by peg.2656.
- L-Glutamine + Glyceraldehyde3-phosphate + D-Ribulose5-phosphate -> 3 H2O + Phosphate + Pyridoxal phosphate + L-Glutamate + 2 H+ in the cytosol. rxn05144, encoded by peg.319 and peg.320.
- 2-Oxoglutarate + 4-(Phosphonooxy)-threonine <-> L-Glutamate + 2-Oxo-3-hydroxy-4-phosphobutanoate in the cytosol. O-Phospho-4-hydroxy-L-threonine:2-oxoglutarate aminotransferase (EC 2.6.1.52), encoded by peg.1986.

Genes: peg.2656, peg.319, peg.320, peg.1986